One subsystem of Path2Models BMID000000140762, a genome-scale metabolic model of Chlorobium phaeobacteroides (strain DSM 266): 11 reactions and 11 genes.
The model assigns no subsystems; reactions are grouped by the KEGG pathway of their KEGG reaction, so a group may be only a fragment of its pathway. Arrows are two-way because the pipeline did not curate directions.

1. Aldehyde:NADP+ oxidoreductase, EC 1.2.1.39, 1.2.1.5
   H2O + phenylacetaldehyde + NADP(+) <=> H(+) + H(+) + phenylacetate + NADPH  (intracellular)
   Genes: Cpha266_2158
   KEGG R02537

2. Phenylacetaldehyde:NAD+ oxidoreductase, EC 1.2.1.39, 1.2.1.5
   H2O + phenylacetaldehyde + NAD(+) <=> 2 H(+) + NADH(2-) + phenylacetate  (intracellular)
   Genes: Cpha266_2158
   KEGG R02536

3. L-phenylalanine:NAD+ oxidoreductase (deaminating), EC 1.4.1.20, 1.4.1.9
   H2O + NAD(+) + L-phenylalanine <=> H(+) + NADH(2-) + NH4(+) + keto-phenylpyruvate  (intracellular)
   Genes: Cpha266_1014 or Cpha266_1412
   KEGG R00688

4. Phenylethylalcohol:NAD+ oxidoreductase, EC 1.1.1.1, 1.1.1.90
   H(+) + NADH(2-) + phenylacetaldehyde <=> 2-phenylethanol + NAD(+)  (intracellular)
   Genes: MetaCyc_GHX4_1019_MONOMER
   KEGG R02611

5. acetaldehyde:NAD+ oxidoreductase (CoA-acetylating), EC 1.2.1.10
   H(+) + NADH(2-) + acetyl-CoA(4-) <=> CoA + acetaldehyde + NAD(+)  (intracellular)
   Genes: MetaCyc_GHX4_2110_MONOMER or MetaCyc_GHX4_2199_MONOMER
   KEGG R00228

6. L-Phenylalanine:oxygen oxidoreductase (deaminating), EC 1.4.3.2
   H2O + dioxygen + L-phenylalanine <=> NH4(+) + keto-phenylpyruvate + hydrogen peroxide  (intracellular)
   Genes: Cpha266_1014 or Cpha266_1412
   KEGG R00689

7. L-Phenylalanine:2-oxoglutarate aminotransferase, EC 2.6.1.1, 2.6.1.24, 2.6.1.42, 2.6.1.5, 2.6.1.57, 2.6.1.58, 2.6.1.60, 2.6.1.7, 2.6.1.9
   2-oxoglutarate + L-phenylalanine <=> keto-phenylpyruvate + L-glutamate  (intracellular)
   Genes: Cpha266_1412 or Cpha266_1014 or MetaCyc_GHX4_1291_MONOMER
   KEGG R00694

8. L-phenylalanine:pyruvate aminotransferase, EC 2.6.1.58
   pyruvate + L-phenylalanine <=> keto-phenylpyruvate + L-alanine zwitterion  (intracellular)
   Genes: Cpha266_1014 or Cpha266_1412
   KEGG R00692

9. Phenylacetate:CoA ligase, EC 6.2.1.-, 6.2.1.30
   diphosphate(3-) + AMP + phenylacetyl-CoA(4-) <=> CoA + ATP + phenylacetate  (intracellular)
   Genes: Cpha266_1968 or MetaCyc_GHX4_2007_MONOMER
   KEGG R02539

10. R09840, EC 3.1.2.-
   H2O + phenylacetyl-CoA(4-) <=> H(+) + CoA + phenylacetate  (intracellular)
   Genes: Cpha266_1470
   KEGG R09840

11. L-Phenylalanine:oxygen 2-oxidoreductase (decarboxylating), EC 1.11.1.21, 1.11.1.7
   dioxygen + L-phenylalanine <=> CO(2) + 2-phenylacetamide  (intracellular)
   Genes: Cpha266_0755
   KEGG R00698

Genes: Cpha266_2158, Cpha266_1968, MetaCyc_GHX4_2007_MONOMER, Cpha266_1412, Cpha266_1014, MetaCyc_GHX4_1291_MONOMER, Cpha266_0755, Cpha266_1470, MetaCyc_GHX4_1019_MONOMER, MetaCyc_GHX4_2110_MONOMER, MetaCyc_GHX4_2199_MONOMER

Subsystem: Phenylalanine metabolism